400673.7 (emmamglass/PATHGENN): Sulfur metabolism
Organism: Legionella pneumophila str. Corby
4 reactions and 5 genes.
The model file names no subsystems; reactions are grouped by the subsystem or pathway that their identifiers have in BiGG, VMH, KEGG or MetaCyc, so a group may be only a fragment of its pathway.
Gene identifiers with a prefix, such as ipo:Ilyop_2771, appear to be sequence matches in KEGG and can belong to other species.

reaction | equation | compartment | EC | gene rule | PMID
rxn01416_c: thiosulfate:cyanide sulfurtranserase | HCN + H2S2O3 <-> Thiocyanate + H+ + Sulfite | cytosol | 2.8.1.1 | ipo:Ilyop_2771 or frf:LO80_06760 or mara:D0851_11880 | -
rxn07204_c: alkanesulfonate, reduced-FMN:oxygen oxidoreductase | Alkanesulfonate + FMNH2 + O2 <-> H2O + FMN + Sulfite + RCHO | cytosol | 1.14.14.5 | pam:PANA_1376 | -
rxn00949_c: L-Homocysteine Hydrogen-Sulfide-Lyase (Deaminating; 2-Oxobutanoate-Forming) | H2O + Homocysteine -> NH3 + H+ + 2-Oxobutyrate + H2S | cytosol | 4.4.1.2 | - | -
rxn16341_c: hydrogen-sulfide:flavocytochrome c oxidoreductase | 2 Cytochrome c3+ + H2S <-> S + H+ + 2 Cytochrome c2+ | cytosol | 1.8.2.3 | adh:CK627_11995 | -